Path2Models BMID000000140648: genome-scale metabolic model of Rickettsia amblyommii (strain GAT-30V)
Generated automatically from KEGG and MetaCyc with the SuBliMinaL Toolbox for the Path2Models project (PMID 24180668). The file also holds 517 placeholder transport steps without genes, one for each metabolite, which are not listed.

The model has 379 reactions, 977 metabolites and 183 genes. Metabolites by compartment: intracellular 473, extracellular 471, biomass 33.
The model assigns no subsystems; reactions are grouped by the KEGG pathway of their KEGG reaction, so a group may be only a fragment of its pathway. Arrows are two-way because the pipeline did not curate directions.

Subsystems (reactions, genes):
- Fatty acid biosynthesis: 42, 8
- Purine metabolism: 28, 25
- Pyrimidine metabolism: 24, 24
- Citrate cycle (TCA cycle): 22, 18
- Aminoacyl-tRNA biosynthesis: 22, 25
- Carbon fixation pathways in prokaryotes: 19, 24
- Fatty acid degradation: 19, 3
- Ubiquinone and other terpenoid-quinone biosynthesis: 19, 9
- Valine, leucine and isoleucine degradation: 18, 14
- Folate biosynthesis: 17, 6
- Pyruvate metabolism: 15, 17
- One carbon pool by folate: 15, 6
- Fatty acid elongation: 13, 2
- Peptidoglycan biosynthesis: 13, 9
- Butanoate metabolism: 11, 14
- Lysine biosynthesis: 11, 10
- Porphyrin and chlorophyll metabolism: 11, 11
- Alanine, aspartate and glutamate metabolism: 10, 4
- Glycine, serine and threonine metabolism: 10, 8
- Glycerophospholipid metabolism: 10, 8
- Lipopolysaccharide biosynthesis: 10, 9
- Biotin metabolism: 10, 6
- Glyoxylate and dicarboxylate metabolism: 9, 8
- Biosynthesis of unsaturated fatty acids: 9, 7
- Carbon fixation in photosynthetic organisms: 8, 5
- Valine, leucine and isoleucine biosynthesis: 8, 2
- Reactions with no subsystem: 7, 13
- Arginine and proline metabolism: 7, 4
- Cysteine and methionine metabolism: 7, 4
- Phenylalanine, tyrosine and tryptophan biosynthesis: 7, 1
- Amino sugar and nucleotide sugar metabolism: 7, 5
- Glycolysis / Gluconeogenesis: 6, 8
- Cyanoamino acid metabolism: 6, 2
- Phenylalanine metabolism: 6, 2
- Propanoate metabolism: 5, 6
- Methane metabolism: 5, 7
- Lysine degradation: 5, 4
- Tyrosine metabolism: 5, 2
- D-Glutamine and D-glutamate metabolism: 5, 5
- Nitrogen metabolism: 5, 3
- Tryptophan metabolism: 4, 3
- Benzoate degradation: 4, 3
- Terpenoid backbone biosynthesis: 4, 4
- Glutathione metabolism: 4, 3
- Starch and sucrose metabolism: 4, 2
- Lipoic acid metabolism: 4, 2
- Pantothenate and CoA biosynthesis: 3, 3
- Glucosinolate biosynthesis: 3, 1
- Selenocompound metabolism: 3, 3
- Inositol phosphate metabolism: 3, 1
- Pentose phosphate pathway: 2, 2
- Synthesis and degradation of ketone bodies: 2, 3
- Geraniol degradation: 2, 1
- Isoquinoline alkaloid biosynthesis: 2, 1
- Tropane, piperidine and pyridine alkaloid biosynthesis: 2, 1
- D-Alanine metabolism: 2, 2
- Streptomycin biosynthesis: 2, 2
- Nicotinate and nicotinamide metabolism: 2, 4
- Limonene and pinene degradation: 2, 1
- Caprolactam degradation: 2, 1
- Sulfur metabolism: 2, 1
- Aminobenzoate degradation: 1, 1
- Taurine and hypotaurine metabolism: 1, 2
- Novobiocin biosynthesis: 1, 1
- Polycyclic aromatic hydrocarbon degradation: 1, 1
- Pentose and glucuronate interconversions: 1, 1
- Ascorbate and aldarate metabolism: 1, 1
- Fructose and mannose metabolism: 1, 1
- Polyketide sugar unit biosynthesis: 1, 1
- Glycerolipid metabolism: 1, 1
- beta-Alanine metabolism: 1, 1
- Zeatin biosynthesis: 1, 1
- Phenylpropanoid biosynthesis: 1, 1
- Toluene degradation: 1, 1

Biomass reaction BIOMASS_REACTION: glycine + L-tyrosine zwitterion + L-aspartate(1-) + L-lysinium(1+) + L-threonine zwitterion + L-isoleucine zwitterion + L-leucine zwitterion + L-valine zwitterion + L-argininium(1+) + L-asparagine zwitterion + glutamate(1-) + L-glutamine zwitterion + L-proline + L-histidine zwitterion + L-alanine zwitterion + L-serine + L-cysteine zwitterion + L-methionine zwitterion + L-phenylalanine + L-tryptophan zwitterion + AMP + GMP(3-) + CMP + UMP(2-) + dAMP + dGMP(2-) + dCMP(2-) + dTMP + glycogen + ATP => ADP + phosphate + biomass